NT5006 (franciscozorrilla/melanie_screen_GEMs): Murein Biosynthesis
Organism: an organism or community that the file does not name
5 reactions and 4 genes.
The model file names no subsystems; reactions are grouped by the subsystem or pathway that their identifiers have in BiGG, VMH, KEGG or MetaCyc, so a group may be only a fragment of its pathway.

1. Murein D,D-carboxypeptidase (murein5p3p) (periplasm), EC 3.4.16.4
   H2O + Two linked disacharide pentapeptide and tripeptide murein units (uncrosslinked, middle of chain) => D-Alanine + Two linked disacharide tetrapeptide and tripeptide murein units (uncrosslinked, middle of chain)  (periplasm)

2. Murein polymerizing transglycosylase
   2 Undecaprenyl-diphospho-N-acetylmuramoyl-(N-acetylglucosamine)-L-ala-D-glu-meso-2,6-diaminopimeloyl-D-ala-D-ala [cytosol] => 2 H+ [cytosol] + 2 Undecaprenyl diphosphate [cytosol] + Two linked disacharide pentapeptide murein units (uncrosslinked, middle of chain) [periplasm]
   Genes: NZ_CP068170_1_1582 or NZ_CP068170_1_1647 or NZ_CP068170_1_2234

3. Murein crosslinking transpeptidase 1A:(A2pm->D-ala) (periplasm)
   Two linked disacharide pentapeptide murein units (uncrosslinked, middle of chain) => D-Alanine + Two disacharide linked murein units, pentapeptide crosslinked tetrapeptide (A2pm->D-ala) (middle of chain)  (periplasm)
   Genes: NZ_CP068170_1_1613

4. Murein L,D-carboxypeptidase (murein5px4p) (periplasm), EC 3.4.17.13
   H2O + Two disacharide linked murein units, pentapeptide crosslinked tetrapeptide (A2pm->D-ala) (middle of chain) => D-Alanyl-D-alanine + Two disacharide linked murein units, tripeptide crosslinked tetrapeptide (A2pm->D-ala) (middle of chain)  (periplasm)

5. Murein crosslinking transpeptidase 1B:(A2pm->A2pm) (periplasm)
   Two linked disacharide pentapeptide murein units (uncrosslinked, middle of chain) => D-Alanyl-D-alanine + Two disacharide linked murein units, pentapeptide corsslinked tripeptide (A2pm->A2pm) (middle of chain)  (periplasm)
   Genes: NZ_CP068170_1_1613

Genes: NZ_CP068170_1_1613, NZ_CP068170_1_1582, NZ_CP068170_1_1647, NZ_CP068170_1_2234